Glycerophospholipid metabolism in Staphylococcus aureus M0999 (part 1 of 2)
Subsystem of AGORA2 Staphylococcus aureus M0999, a genome-scale metabolic model of Staphylococcus aureus M0999, version 2.01. It holds 160 reactions and 22 genes.

- 14-methyl-hexa-decanoyl-ACP + Coenzyme A ⇌ acyl carrier protein + fa12coa,Anteiso-C17:0 CoA Anteisoheptadecanoyl-CoA in the cytosol. 14-methyl-hexa-decanoyl-ACP[acyl-carrier-protein] transferase (EC 2.3.1.180), encoded by U3Y_RS09740. MetaNetX MNXR53361.
- 2-methylbutanoyl-CoA(4-) + acyl carrier protein ⇌ 2-methylbutanoyl-ACP,2-methylbutyryl-ACP + Coenzyme A in the cytosol. 2-methylbutanoyl-CoA[acyl-carrier-protein] transferase (EC 2.3.1.180), encoded by U3Y_RS09740. MetaNetX MNXR53357.
- 12-methyl-tetra-decanoyl-ACP + Coenzyme A ⇌ acyl carrier protein + fa4coa,Anteiso-C15:0 CoA Anteisopentadecanoyl-CoA in the cytosol. 12-methyl-tetra-decanoyl-ACP[acyl-carrier-protein] transferase (EC 2.3.1.180), encoded by U3Y_RS09740. MetaNetX MNXR53360.
- acyl carrier protein + isobutyryl-CoA(4-) ⇌ 2-methylpropionyl-ACP,isobutyryl-ACP + Coenzyme A in the cytosol. 2-methylpropionyl-CoA[acyl-carrier-protein] transferase (EC 2.3.1.180), encoded by U3Y_RS09740. MetaNetX MNXR53359.
- 14-methyl-pentadecanoyl-ACP + Coenzyme A ⇌ acyl carrier protein + fa6coa,Iso-C16:0 CoA Isohexadecanoyl-CoA in the cytosol. 14-methyl-pentadecanoyl-ACP[acyl-carrier-protein] transferase (EC 2.3.1.180), encoded by U3Y_RS09740. MetaNetX MNXR53365.
- 15-methyl-hexa-decanoyl-ACP + Coenzyme A ⇌ acyl carrier protein + fa11coa, Iso-C17:0 CoA Isoheptadecanoyl-CoA in the cytosol. 15-methyl-hexa-decanoyl-ACP[acyl-carrier-protein] transferase (EC 2.3.1.180), encoded by U3Y_RS09740. MetaNetX MNXR53363.
- 13-methyl-tetra-decanoyl-ACP + Coenzyme A ⇌ acyl carrier protein + fa3coa,Iso-C15:0 CoA Isopentadecanoyl-CoA in the cytosol. 13-methyl-tetra-decanoyl-ACP[acyl-carrier-protein] transferase (EC 2.3.1.180), encoded by U3Y_RS09740. MetaNetX MNXR53362.
- 12-methyl-tridecanoyl-ACP + Coenzyme A ⇌ acyl carrier protein + fa1coa,Iso-C14:0 CoA Isotetradecanoyl-CoA in the cytosol. 12-methyl-tridecanoyl-ACP[acyl-carrier-protein] transferase (EC 2.3.1.180), encoded by U3Y_RS09740. MetaNetX MNXR53364.
- acyl carrier protein + Isovaleryl-CoA ⇌ 3-methylbutanoyl-ACP,isovaleryl-ACP + Coenzyme A in the cytosol. 3-methylbutanoyl-CoA[acyl-carrier-protein] transferase (EC 2.3.1.180), encoded by U3Y_RS09740. MetaNetX MNXR53358.
- Coenzyme A + Palmitoyl-ACP (n-C16:0ACP) ⇌ acyl carrier protein + Palmitoyl-CoA (n-C16:0CoA) in the cytosol. hexadecanoyl-ACP[acyl-carrier-protein] transferase (EC 2.3.1.180), encoded by U3Y_RS09740. MetaNetX MNXR78083.
- Coenzyme A + Octadecanoyl-ACP (n-C18:0ACP) ⇌ acyl carrier protein + Stearoyl-CoA (n-C18:0CoA) in the cytosol. stearyl-ACP[acyl-carrier-protein] transferase (EC 2.3.1.180), encoded by U3Y_RS09740. MetaNetX MNXR53368.
- Coenzyme A + Myristoyl-ACP (n-C14:0ACP) ⇌ acyl carrier protein + Tetradecanoyl-CoA (n-C14:0CoA) in the cytosol. tetradecanoyl-ACP[acyl-carrier-protein] transferase (EC 2.3.1.180), encoded by U3Y_RS09740. MetaNetX MNXR53366.
- 1-tetradecanoyl-sn-glycerol 3-phosphate + Tetradecanoyl-CoA (n-C14:0CoA) → Coenzyme A + 1,2-ditetradecanoyl-sn-glycerol 3-phosphate in the cytosol. myristoyl-1-acylglycerol-3-phosphate O-acyltransferase (EC 2.3.1.51), encoded by U3Y_RS12170. MetaNetX MNXR94333.
- CTP + proton + 1,2-ditetradecanoyl-sn-glycerol 3-phosphate → CDP-1,2-ditetradecanoylglycerol + Diphosphate in the cytosol. CDP-diacylglycerol synthetase (n-C14:0) (EC 2.7.7.41), encoded by U3Y_RS09900. MetaNetX MNXR82152.
- CDP-1,2-ditetradecanoylglycerol + Glycerol 3-phosphate → CMP + proton + Phosphatidylglycerophosphate (ditetradecanoyl, n-C14:0) in the cytosol. Phosphatidylglycerol synthase (n-C14:0) (EC 2.7.8.5), encoded by U3Y_RS10010. MetaNetX MNXR69693.
- 1-octadecanoyl-sn-glycerol 3-phosphate + Stearoyl-CoA (n-C18:0CoA) → Coenzyme A + 1,2-dioctadecanoyl-sn-glycerol 3-phosphate in the cytosol. stearoyl-1-acylglycerol-3-phosphate O-acyltransferase (EC 2.3.1.51), encoded by U3Y_RS12170. MetaNetX MNXR94334.
- CTP + proton + 1,2-dioctadecanoyl-sn-glycerol 3-phosphate → CDP-1,2-dioctadecanoylglycerol + Diphosphate in the cytosol. CDP-diacylglycerol synthetase (n-C18:0) (EC 2.7.7.41), encoded by U3Y_RS09900. MetaNetX MNXR82154.
- CDP-1,2-dioctadecanoylglycerol + Glycerol 3-phosphate → CMP + proton + Phosphatidylglycerophosphate (dioctadecanoyl, n-C18:0) in the cytosol. Phosphatidylglycerol synthase (n-C18:0) (EC 2.7.8.5), encoded by U3Y_RS10010. MetaNetX MNXR69698.
- Water + Phosphatidylglycerophosphate (dioctadecanoyl, n-C18:0) → Phosphatidylglycerol (dioctadecanoyl, n-C18:0) + hydrogenphosphate in the cytosol. phosphatidylglycerol phosphate phosphatase (n-C18:0) (EC 3.1.3.27), no gene assigned. MetaNetX MNXR69686.
- 2 Phosphatidylglycerol (dioctadecanoyl, n-C18:0) ⇌ cardiolipin (tetraoctadecanoyl, n-C18:0) + Glycerol in the cytosol. stearoyl-cardiolipin synthase (EC 2.7.8.-), encoded by U3Y_RS14115 or U3Y_RS10190. MetaNetX MNXR80555.
- 2 Phosphatidylglycerol (ditetradecanoyl, n-C14:0) ⇌ cardiolipin (tetratetradecanoyl, n-C14:0) + Glycerol in the cytosol. myristoyl-cardiolipin synthase (EC 2.7.8.-), encoded by U3Y_RS10190 or U3Y_RS14115. MetaNetX MNXR94338.
- 2 Phosphatidylglycerol (dihexadecanoyl, n-C16:0) ⇌ cardiolipin (tetrahexadecanoyl, n-C16:0) + Glycerol in the cytosol. palmitoyl-cardiolipin synthase (EC 2.7.8.-), encoded by U3Y_RS14115 or U3Y_RS10190. MetaNetX MNXR80553.
- 2 Phosphatidylglycerol (12-methyl-tetradecanoyl, anteiso-C15) ⇌ cardiolipin (12-methyl-tetradecanoyl, anteiso-C15) + Glycerol in the cytosol. anteisopentadecanoyl-cardiolipin synthase (EC 2.7.8.-), encoded by U3Y_RS14115 or U3Y_RS10190. MetaNetX MNXR80560.
- 2 Phosphatidylglycerol (14-methyl-hexadecanoyl, anteiso-C17) ⇌ cardiolipin (14-methyl-hexadecanoyl, anteiso-C17) + Glycerol in the cytosol. anteisoheptadecanoyl-cardiolipin synthase (EC 2.7.8.-), encoded by U3Y_RS10190 or U3Y_RS14115. MetaNetX MNXR80557.
- 2 Phosphatidylglycerol (12-methyltridecanoyl, iso-C14) ⇌ cardiolipin (12-methyl-tridecanoyl, iso-C14) + Glycerol in the cytosol. isotetradecanoyl-cardiolipin synthase (EC 2.7.8.-), encoded by U3Y_RS10190 or U3Y_RS14115. MetaNetX MNXR80558.
- 2 Phosphatidylglycerol (13-methyltetradecanoyl, iso-C15) ⇌ cardiolipin (13-methyl-tetradecanoyl, iso-C15) + Glycerol in the cytosol. isopentadecanoyl-cardiolipin synthase (EC 2.7.8.-), encoded by U3Y_RS14115 or U3Y_RS10190. MetaNetX MNXR80559.
- 2 Phosphatidylglycerol (14-methylpentadecanoyl, iso-C16) ⇌ cardiolipin (14-methyl-pentadecanoyl, iso-C16) + Glycerol in the cytosol. isohexadecanoyl-cardiolipin synthase (EC 2.7.8.-), encoded by U3Y_RS14115 or U3Y_RS10190. MetaNetX MNXR80561.
- 2 Phosphatidylglycerol (15-methyl-hexadecanoyl, iso-C17) ⇌ cardiolipin (15-methyl-hexadecanoyl, iso-C17) + Glycerol in the cytosol. isoheptadecanoyl-cardiolipin synthase (EC 2.7.8.-), encoded by U3Y_RS10190 or U3Y_RS14115. MetaNetX MNXR80556.
- ATP + Glycerol → ADP + Glycerol 3-phosphate + proton in the cytosol. Glycerol Kinase (EC 2.7.1.30), encoded by U3Y_RS10090. Rhea 21647; KEGG R00847; MetaNetX MNXR100348.
- Dodecanoyl-ACP (n-C12:0ACP) + Glycerol 3-phosphate → 1-acyl-sn-glycerol 3-phosphate(2-) + acyl carrier protein in the cytosol. glycerol-3-phosphate acyltransferase (C12:0) (EC 2.3.1.15), encoded by U3Y_RS09735 and U3Y_RS10360. MetaNetX MNXR55513.
- 1-acyl-sn-glycerol 3-phosphate(2-) + Dodecanoyl-ACP (n-C12:0ACP) → acyl carrier protein + 1,2-didodecanoyl-sn-glycerol 3-phosphate in the cytosol. 1-tetradecanoyl-sn-glycerol 3-phosphate O-acyltransferase (n-C12:0) (EC 2.3.1.51), encoded by U3Y_RS12170. MetaNetX MNXR68311.
- CTP + proton + 1,2-didodecanoyl-sn-glycerol 3-phosphate → CDP-1,2-didodecanoylglycerol + Diphosphate in the cytosol. CDP-diacylglycerol synthetase (n-C12:0) (EC 2.7.7.41), encoded by U3Y_RS09900. MetaNetX MNXR68647.
- CDP-1,2-didodecanoylglycerol + Glycerol 3-phosphate → CMP + proton + Phosphatidylglycerophosphate (didodecanoyl, n-C12:0) in the cytosol. Phosphatidylglycerol synthase (n-C12:0) (EC 2.7.8.5), encoded by U3Y_RS10010. MetaNetX MNXR69692.
- 1-acyl-sn-glycerol 3-phosphate(2-) + Water → laurate + Glycerol 3-phosphate + proton in the cytosol. Lysophospholipase L1 (2-acylglycerophosphotidate, n-C12:0) (EC 3.1.1.5), encoded by U3Y_RS12350 or U3Y_RS10100. MetaNetX MNXR3269.
- Glycerol 3-phosphate + Myristoyl-ACP (n-C14:0ACP) → 1-tetradecanoyl-sn-glycerol 3-phosphate + acyl carrier protein in the cytosol. glycerol-3-phosphate acyltransferase (C14:0) (EC 2.3.1.15), encoded by U3Y_RS10360 and U3Y_RS09735. MetaNetX MNXR69065.
- 1-tetradecanoyl-sn-glycerol 3-phosphate + Myristoyl-ACP (n-C14:0ACP) → acyl carrier protein + 1,2-ditetradecanoyl-sn-glycerol 3-phosphate in the cytosol. 1-tetradecanoyl-sn-glycerol 3-phosphate O-acyltransferase (n-C14:0) (EC 2.3.1.51), encoded by U3Y_RS12170. MetaNetX MNXR81582.
- 1-tetradecanoyl-sn-glycerol 3-phosphate + Water → Glycerol 3-phosphate + proton + tetradecanoate (n-C14:0) in the cytosol. Lysophospholipase L1 (2-acylglycerophosphotidate, n-C14:0) (EC 3.1.1.5), encoded by U3Y_RS10100 or U3Y_RS12350. MetaNetX MNXR3270.
- Glycerol 3-phosphate + cis-tetradec-7-enoyl-[acyl-carrier protein] (n-C14:1) → 1-tetradec-7-enoyl-sn-glycerol 3-phosphate + acyl carrier protein in the cytosol. glycerol-3-phosphate acyltransferase (C14:1) (EC 2.3.1.15), encoded by U3Y_RS09735 and U3Y_RS10360. MetaNetX MNXR69066.
- 1-tetradec-7-enoyl-sn-glycerol 3-phosphate + cis-tetradec-7-enoyl-[acyl-carrier protein] (n-C14:1) → acyl carrier protein + 1,2-ditetradec-7-enoyl-sn-glycerol 3-phosphate in the cytosol. 1-tetradec-7-enoyl-sn-glycerol 3-phosphate O-acyltransferase (n-C14:1) (EC 2.3.1.51), encoded by U3Y_RS12170. MetaNetX MNXR68313.
- CTP + proton + 1,2-ditetradec-7-enoyl-sn-glycerol 3-phosphate → CDP-1,2-ditetradec-7-enoylglycerol + Diphosphate in the cytosol. CDP-diacylglycerol synthetase (n-C14:1) (EC 2.7.7.41), encoded by U3Y_RS09900. MetaNetX MNXR68649.
- CDP-1,2-ditetradec-7-enoylglycerol + Glycerol 3-phosphate → CMP + proton + Phosphatidylglycerophosphate (ditetradec-7-enoyl, n-C14:1) in the cytosol. Phosphatidylglycerol synthase (n-C14:1) (EC 2.7.8.5), encoded by U3Y_RS10010. MetaNetX MNXR69694.
- 1-tetradec-7-enoyl-sn-glycerol 3-phosphate + Water → Glycerol 3-phosphate + proton + tetradecenoate (n-C14:1) in the cytosol. Lysophospholipase L1 (2-acylglycerophosphotidate, n-C14:1) (EC 3.1.1.5), encoded by U3Y_RS12350 or U3Y_RS10100. MetaNetX MNXR69333.
- Glycerol 3-phosphate + Palmitoyl-ACP (n-C16:0ACP) → 1-hexadecanoyl-sn-glycerol 3-phosphate + acyl carrier protein in the cytosol. glycerol-3-phosphate acyltransferase (C16:0) (EC 2.3.1.15), encoded by U3Y_RS10360 and U3Y_RS09735. MetaNetX MNXR69067.
- 1-hexadecanoyl-sn-glycerol 3-phosphate + Palmitoyl-CoA (n-C16:0CoA) → Coenzyme A + 1,2-dihexadecanoyl-sn-glycerol 3-phosphate in the cytosol. palmitoyl-1-acylglycerol-3-phosphate O-acyltransferase (EC 2.3.1.51), encoded by U3Y_RS12170. MetaNetX MNXR94332.
- CTP + proton + 1,2-dihexadecanoyl-sn-glycerol 3-phosphate → CDP-1,2-dihexadecanoylglycerol + Diphosphate in the cytosol. CDP-diacylglycerol synthetase (n-C16:0) (EC 2.7.7.41), encoded by U3Y_RS09900. MetaNetX MNXR82153.
- CDP-1,2-dihexadecanoylglycerol + Glycerol 3-phosphate → CMP + proton + Phosphatidylglycerophosphate (dihexadecanoyl, n-C16:0) in the cytosol. Phosphatidylglycerol synthase (n-C16:0) (EC 2.7.8.5), encoded by U3Y_RS10010. MetaNetX MNXR69695.
- 1-hexadecanoyl-sn-glycerol 3-phosphate + Palmitoyl-ACP (n-C16:0ACP) → acyl carrier protein + 1,2-dihexadecanoyl-sn-glycerol 3-phosphate in the cytosol. 1-hexadecanoyl-sn-glycerol 3-phosphate O-acyltransferase (n-C16:0) (EC 2.3.1.51), encoded by U3Y_RS12170. MetaNetX MNXR81583.
- 1-hexadecanoyl-sn-glycerol 3-phosphate + Water → Glycerol 3-phosphate + proton + Hexadecanoate (n-C16:0) in the cytosol. Lysophospholipase L1 (2-acylglycerophosphotidate, n-C16:0) (EC 3.1.1.5), encoded by U3Y_RS10100 or U3Y_RS12350. MetaNetX MNXR69334.
- Glycerol 3-phosphate + cis-hexadec-9-enoyl-[acyl-carrier protein] (n-C16:1) → 1-hexadec-9-enoyl-sn-glycerol 3-phosphate + acyl carrier protein in the cytosol. glycerol-3-phosphate acyltransferase (C16:1) (EC 2.3.1.15), encoded by U3Y_RS09735 and U3Y_RS10360. MetaNetX MNXR82925.
- 1-hexadec-9-enoyl-sn-glycerol 3-phosphate + cis-hexadec-9-enoyl-[acyl-carrier protein] (n-C16:1) → acyl carrier protein + 1,2-dihexadec-9-enoyl-sn-glycerol 3-phosphate in the cytosol. 1-hexadec-7-enoyl-sn-glycerol 3-phosphate O-acyltransferase (n-C16:1) (EC 2.3.1.51), encoded by U3Y_RS12170. MetaNetX MNXR81585.
- CTP + proton + 1,2-dihexadec-9-enoyl-sn-glycerol 3-phosphate → CDP-1,2-dihexadec-9-enoylglycerol + Diphosphate in the cytosol. CDP-diacylglycerol synthetase (n-C16:1) (EC 2.7.7.41), encoded by U3Y_RS09900. MetaNetX MNXR68652.
- CDP-1,2-dihexadec-9-enoylglycerol + Glycerol 3-phosphate → CMP + proton + Phosphatidylglycerophosphate (dihexadec-9-enoyl, n-C16:1) in the cytosol. Phosphatidylglycerol synthase (n-C16:1) (EC 2.7.8.5), encoded by U3Y_RS10010. MetaNetX MNXR69697.
- 1-hexadec-9-enoyl-sn-glycerol 3-phosphate + Water → Glycerol 3-phosphate + proton + Hexadecenoate (n-C16:1) in the cytosol. Lysophospholipase L1 (2-acylglycerophosphotidate, n-C16:1) (EC 3.1.1.5), encoded by U3Y_RS12350 or U3Y_RS10100. MetaNetX MNXR80380.
- Glycerol 3-phosphate + Octadecanoyl-ACP (n-C18:0ACP) → 1-octadecanoyl-sn-glycerol 3-phosphate + acyl carrier protein in the cytosol. glycerol-3-phosphate acyltransferase (C18:0) (EC 2.3.1.15), encoded by U3Y_RS10360 and U3Y_RS09735. MetaNetX MNXR82926.
- 1-octadecanoyl-sn-glycerol 3-phosphate + Octadecanoyl-ACP (n-C18:0ACP) → acyl carrier protein + 1,2-dioctadecanoyl-sn-glycerol 3-phosphate in the cytosol. 1-octadecanoyl-sn-glycerol 3-phosphate O-acyltransferase (n-C18:0) (EC 2.3.1.51), encoded by U3Y_RS12170. MetaNetX MNXR81586.
- Water + 1,2-dioctadecanoyl-sn-glycerol 3-phosphate → 1,2-Diacyl-sn-glycerol (dioctadecanoyl, n-C18:0) + hydrogenphosphate in the cytosol. Phosphatidate phosphatase (n-C18:0) (EC 3.1.3.4), no gene assigned. MetaNetX MNXR94236.
- 1,2-Diacyl-sn-glycerol (dioctadecanoyl, n-C18:0) + ATP → ADP + proton + 1,2-dioctadecanoyl-sn-glycerol 3-phosphate in the cytosol. diacylglycerol kinase (n-C18:0) (EC 2.7.1.107), encoded by U3Y_RS11405. MetaNetX MNXR94183.
- 1-octadecanoyl-sn-glycerol 3-phosphate + Water → Glycerol 3-phosphate + proton + octadecanoate (n-C18:0) in the cytosol. Lysophospholipase L1 (2-acylglycerophosphotidate, n-C18:0) (EC 3.1.1.5), encoded by U3Y_RS12350 or U3Y_RS10100. MetaNetX MNXR69336.
- Glycerol 3-phosphate + cis-octadec-11-enoyl-[acyl-carrier protein] (n-C18:1) → 1-octadec-11-enoyl-sn-glycerol 3-phosphate + acyl carrier protein in the cytosol. glycerol-3-phosphate acyltransferase (C18:1) (EC 2.3.1.15), encoded by U3Y_RS10360 and U3Y_RS09735. MetaNetX MNXR82928.
- 1-octadec-11-enoyl-sn-glycerol 3-phosphate + cis-octadec-11-enoyl-[acyl-carrier protein] (n-C18:1) → acyl carrier protein + 1,2-dioctadec-11-enoyl-sn-glycerol 3-phosphate in the cytosol. 1-octadec-7-enoyl-sn-glycerol 3-phosphate O-acyltransferase (n-C18:1) (EC 2.3.1.51), encoded by U3Y_RS12170. MetaNetX MNXR81588.
- CTP + proton + 1,2-dioctadec-11-enoyl-sn-glycerol 3-phosphate → CDP-1,2-dioctadec-11-enoylglycerol + Diphosphate in the cytosol. CDP-diacylglycerol synthetase (n-C18:1) (EC 2.7.7.41), encoded by U3Y_RS09900. MetaNetX MNXR68654.
- CDP-1,2-dioctadec-11-enoylglycerol + Glycerol 3-phosphate → CMP + proton + Phosphatidylglycerophosphate (dioctadec-11-enoyl, n-C18:1) in the cytosol. Phosphatidylglycerol synthase (n-C18:1) (EC 2.7.8.5), encoded by U3Y_RS10010. MetaNetX MNXR69699.
- 1-octadec-11-enoyl-sn-glycerol 3-phosphate + Water → Glycerol 3-phosphate + proton + octadecenoate (n-C18:1) in the cytosol. Lysophospholipase L1 (2-acylglycerophosphotidate, n-C18:1) (EC 3.1.1.5), encoded by U3Y_RS10100 or U3Y_RS12350. MetaNetX MNXR69337.
- fa4coa,Anteiso-C15:0 CoA Anteisopentadecanoyl-CoA + Glycerol 3-phosphate + proton → 1-anteisopentadecanoyl-sn-glycerol 3-phosphate (12-methyl-tetradecanoyl, anteiso-C15) + Coenzyme A in the cytosol. anteisopentadecanoyl-glycerol-3-phosphate O-acyltransferase (EC 2.3.1.15), encoded by U3Y_RS09735 and U3Y_RS10360. MetaNetX MNXR28666.
- 1-anteisopentadecanoyl-sn-glycerol 3-phosphate (12-methyl-tetradecanoyl, anteiso-C15) + fa4coa,Anteiso-C15:0 CoA Anteisopentadecanoyl-CoA → Coenzyme A + proton + 1,2-dianteisopentadecanoyl-sn-glycerol 3-phosphate (12-methyl-tetradecanoyl, anteiso-C15) in the cytosol. anteisopentadecanoyl-1-acylglycerol-3-phosphate O-acyltransferase (EC 2.3.1.51), encoded by U3Y_RS12170. MetaNetX MNXR28675.
- CTP + proton + 1,2-dianteisopentadecanoyl-sn-glycerol 3-phosphate (12-methyl-tetradecanoyl, anteiso-C15) → CDP-1,2-dianteisopentadecanoylglycerol (12-methyl-tetradecanoyl, anteiso-C15) + Diphosphate in the cytosol. anteisopentadecanoyl-phosphatidate cytidylyltransferase (EC 2.7.7.41), encoded by U3Y_RS09900. MetaNetX MNXR80505.
- CDP-1,2-dianteisopentadecanoylglycerol (12-methyl-tetradecanoyl, anteiso-C15) + Glycerol 3-phosphate → CMP + proton + Phosphatidylglycerophosphate (12-methyl-tetradecanoyl, anteiso-C15) in the cytosol. anteisopentadecanoyl-CDPdiacylglycerolsn-glycerol-3-phosphate 3-phosphatidyltransferase (EC 2.7.8.5), encoded by U3Y_RS10010. MetaNetX MNXR28720.
- fa12coa,Anteiso-C17:0 CoA Anteisoheptadecanoyl-CoA + Glycerol 3-phosphate → 1-anteisoheptadecanoyl-sn-glycerol 3-phosphate (14-methyl-hexadecanoyl, anteiso-C17) + Coenzyme A in the cytosol. anteisoheptadecanoyl-glycerol-3-phosphate O-acyltransferase (EC 2.3.1.15), encoded by U3Y_RS10360 and U3Y_RS09735. MetaNetX MNXR28663.
- 1-anteisoheptadecanoyl-sn-glycerol 3-phosphate (14-methyl-hexadecanoyl, anteiso-C17) + fa12coa,Anteiso-C17:0 CoA Anteisoheptadecanoyl-CoA → Coenzyme A + 1,2-dianteisoheptadecanoyl-sn-glycerol 3-phosphate (14-methyl-hexadecanoyl, anteiso-C17) in the cytosol. anteisoheptadecanoyl-1-acylglycerol-3-phosphate O-acyltransferase (EC 2.3.1.51), encoded by U3Y_RS12170. MetaNetX MNXR28671.
- CTP + proton + 1,2-dianteisoheptadecanoyl-sn-glycerol 3-phosphate (14-methyl-hexadecanoyl, anteiso-C17) → CDP-1,2-dianteisoheptadecanoylglycerol (14-methyl-hexadecanoyl, anteiso-C17) + Diphosphate in the cytosol. anteisoheptadecanoyl-phosphatidate cytidylyltransferase (EC 2.7.7.41), encoded by U3Y_RS09900. MetaNetX MNXR80502.
- CDP-1,2-dianteisoheptadecanoylglycerol (14-methyl-hexadecanoyl, anteiso-C17) + Glycerol 3-phosphate → CMP + proton + Phosphatidylglycerophosphate (14-methyl-hexadecanoyl, anteiso-C17) in the cytosol. anteisoheptadecanoyl-CDPdiacylglycerolsn-glycerol-3-phosphate 3-phosphatidyltransferase (EC 2.7.8.5), encoded by U3Y_RS10010. MetaNetX MNXR28717.
- Water + Phosphatidylglycerophosphate (14-methyl-hexadecanoyl, anteiso-C17) → Phosphatidylglycerol (14-methyl-hexadecanoyl, anteiso-C17) + hydrogenphosphate in the cytosol. anteisoheptadecanoyl-Phosphatidylglycerophosphate phosphohydrolase (EC 3.1.3.27), no gene assigned. MetaNetX MNXR28723.
- CDP-1,2-dianteisoheptadecanoylglycerol (14-methyl-hexadecanoyl, anteiso-C17) + L-serine → CMP + proton + Phosphatidylserine (14-methyl-hexadecanoyl, anteiso-C17) in the cytosol. anteisoheptadecanoyl-CDPdiacylglycerol-serine O-phosphatidyltransferase (EC 2.7.8.8), no gene assigned. MetaNetX MNXR28684.
- proton + Phosphatidylserine (14-methyl-hexadecanoyl, anteiso-C17) → Carbon dioxide + Phosphatidylethanolamine (14-methyl-hexadecanoyl, anteiso-C17) in the cytosol. anteisoheptadecanoyl-phosphatidylserine decarboxylase (EC 4.1.1.65), no gene assigned. MetaNetX MNXR28690.
- Water + 1,2-dianteisoheptadecanoyl-sn-glycerol 3-phosphate (14-methyl-hexadecanoyl, anteiso-C17) → 1,2-Dianteisoheptadecanoyl-sn-glycerol + hydrogenphosphate in the cytosol. anteisoheptadecanoyl-phosphatidic acid phosphatase (EC 3.1.3.4), no gene assigned. MetaNetX MNXR28696.
- 1,2-Dianteisoheptadecanoyl-sn-glycerol + UDPglucose ⇌ proton + Monoglucosyl-1,2 dianteisoheptadecanoylglycerol + UDP in the cytosol. anteisoheptadecanoyl-UDP-glucosyltransferase (monoglucosyl), encoded by U3Y_RS08685. MetaNetX MNXR80529.
- Monoglucosyl-1,2 dianteisoheptadecanoylglycerol + UDPglucose ⇌ Diglucosyl-1,2 dianteisoheptadecanoylglycerol + proton + UDP in the cytosol. anteisoheptadecanoyl-UDP-glucosyltransferase (diglucosyl), encoded by U3Y_RS08685. MetaNetX MNXR80520.
- 1,2-Dianteisoheptadecanoyl-sn-glycerol + ATP → ADP + proton + 1,2-dianteisoheptadecanoyl-sn-glycerol 3-phosphate (14-methyl-hexadecanoyl, anteiso-C17) in the cytosol. anteisoheptadecanoyl-Diacylglycerol kinase (EC 2.7.1.107), encoded by U3Y_RS11405. MetaNetX MNXR28711.
- Glycerol 3-phosphate + proton + fa1coa,Iso-C14:0 CoA Isotetradecanoyl-CoA → 1-isotetradecanoyl-sn-glycerol 3-phosphate (12-methyl-tridecanoyl, iso-C14) + Coenzyme A in the cytosol. isotetradecanoyl-glycerol-3-phosphate O-acyltransferase (EC 2.3.1.15), encoded by U3Y_RS09735 and U3Y_RS10360. MetaNetX MNXR28664.
- 1-isotetradecanoyl-sn-glycerol 3-phosphate (12-methyl-tridecanoyl, iso-C14) + fa1coa,Iso-C14:0 CoA Isotetradecanoyl-CoA → Coenzyme A + proton + 1,2-diisotetradecanoyl-sn-glycerol 3-phosphate (12-methyl-tridecanoyl, iso-C14) in the cytosol. isotetradecanoyl-1-acylglycerol-3-phosphate O-acyltransferase (EC 2.3.1.51), encoded by U3Y_RS12170. MetaNetX MNXR28673.
- CTP + proton + 1,2-diisotetradecanoyl-sn-glycerol 3-phosphate (12-methyl-tridecanoyl, iso-C14) → CDP-1,2-diisotetradecanoylglycerol (12-methyl-tridecanoyl, iso-C14) + Diphosphate in the cytosol. isotetradecanoyl-phosphatidate cytidylyltransferase (EC 2.7.7.41), encoded by U3Y_RS09900. MetaNetX MNXR80503.